EMBL GEMs Staphylococcus vitulinus F1028: TCA cycle
Organism: Staphylococcus vitulinus F1028
4 reactions and 6 genes.
The model file names no subsystems; reactions are grouped by the subsystem or pathway that their identifiers have in BiGG, VMH, KEGG or MetaCyc, so a group may be only a fragment of its pathway.

reaction | equation | compartment | EC | gene rule | PMID
2-oxoglutarate synthase (rev) | 2-Oxoglutarate + Coenzyme A + H+ + Oxidized ferredoxin → CO2 + Succinyl-CoA + Reduced ferredoxin | cytosol | 1.2.7.3 | WP_016911586.1 and WP_016911587.1 | -
Pyruvate carboxylase | ATP + Bicarbonate + Pyruvate → ADP + H+ + Oxaloacetate + Phosphate | cytosol | 6.4.1.1 | WP_016911326.1 | -
Pyruvate dehydrogenase (dihydrolipoamide dehydrogenase) reversible | Nicotinamide adenine dinucleotide + Dihydrolipoamide → H+ + Nicotinamide adenine dinucleotide - reduced + Lipoamide | cytosol | 1.8.1.4 | lpdA or WP_016911719.1 | -
Oxoglutarate dehydrogenase (lipoamide) | 2-Oxoglutarate + H+ + Lipoamide ⇌ CO2 + S Succinyldihydrolipoamide | cytosol | 1.2.4.2 | I6J10_RS04510 | -